Path2Models BMID000000140384: Reactions with no subsystem (part 6 of 7)
Organism: Mycobacterium africanum (strain GM041182)
892 reactions and 619 genes.

- DNA + an alkylated nucleobase <-> an alkylated DNA + H2O in the intracellular. MNXR61738_i (EC 3.2.2.21), encoded by MetaCyc_GJCK_1721_MONOMER.
- H(+) + 2 phosphate <-> diphosphate(3-) + H2O in the intracellular. diphosphate phosphohydrolase (EC 3.6.1.1), encoded by MetaCyc_GJCK_3657_MONOMER. KEGG R00004.
- AH2 + (S)-DNPA <-> 5-Deoxodihydrokalafungin + an oxidized electron acceptor in the intracellular. MNXR63994_i, no gene assigned.
- H(+) + N-acetylmuramoyl-L-alanyl-D-glutamyl-L-lysyl-D-alanine-diphosphoundecaprenyl-N-acetylglucosamine + NH4(+) <-> H(+) + N-acetylmuramoyl-L-alanyl-D-isoglutaminyl-L-lysyl-D-alanyl-diphosphoundecaprenyl-N-acetylglucosamine + H2O in the intracellular. MNXR21404_i, no gene assigned.
- H(+) + N-acetylmuramoyl-L-alanyl-D-isoglutaminyl-N-(β-D-asparatyl)-L-lysyl-D-alanine-diphosphoundecaprenyl-N-acetylglucosamine + ADP + phosphate <-> N-acetylmuramoyl-L-alanyl-D-isoglutaminyl-L-lysyl-D-alanyl-diphosphoundecaprenyl-N-acetylglucosamine + ATP + D-aspartate(1-) in the intracellular. MNXR21403_i (EC 6.3.1.12), no gene assigned.
- 4 H(+) + H2O + 4 porphobilinogen(1-) <-> 4 H(+) + 4 NH4(+) + hydroxymethylbilane in the intracellular. MNXR37222_i (EC 2.5.1.61), encoded by MetaCyc_GJCK_518_MONOMER.
- H2O + dioxygen + monoamine <-> hydrogen peroxide + aldehyde + an alkylamine in the intracellular. MNXR63782_i (EC 1.4.3.4), encoded by MetaCyc_GJCK_3202_MONOMER.
- 2 H2O + 4 ferricytochrome c <-> 4 a reduced c-type cytochrome + dioxygen in the intracellular. MNXR61914_i (EC 1.9.3.1), encoded by MetaCyc_GJCK_2215_MONOMER or MetaCyc_GJCK_2222_MONOMER or MetaCyc_GJCK_3072_MONOMER.
- (S)-lactate + 2 ferricytochrome c <-> 2 a reduced c-type cytochrome + pyruvate in the intracellular. MNXR61999_i (EC 1.1.2.3), encoded by MetaCyc_GJCK_708_MONOMER or MetaCyc_GJCK_1910_MONOMER.
- H2O + 2 ferricytochrome c + hydroxylamine <-> 5 H(+) + nitrite + 2 a reduced c-type cytochrome in the intracellular. MNXR61976_i (EC 1.7.2.-), no gene assigned.
- a reduced c-type cytochrome + an oxidized cytochrome c554 <-> a reduced cytochrome c554 + ferricytochrome c in the intracellular. MNXR63084_i, no gene assigned.
- pyruvate + hydroxylamine <-> H2O + pyruvate oxime in the intracellular. MNXR22557_i, no gene assigned.
- 2 plastoquinol-9 + dioxygen <-> 2 plastoquinone-9 + 2 H2O + 4 hnu in the intracellular. MNXR26753_i (EC 1.10.3.9), no gene assigned.
- H(+) + plastoquinone-9 + NADPH <-> plastoquinol-9 + NADP(+) in the intracellular. MNXR62581_i (EC 1.6.5.2), no gene assigned.
- 2 H(+) + plastoquinol-9 + 2 an oxidized plastocyanin <-> 4 H(+) + plastoquinone-9 + 2 a reduced plastocyanin in the intracellular. Plastoquinol:oxidized-plastocyanin oxidoreductase (EC 1.10.9.1, 1.10.99.1), no gene assigned. KEGG R08409.
- reduced ferredoxin + an oxidized plastocyanin <-> oxidized ferredoxin + hnu + a reduced plastocyanin in the intracellular. plastocyanin:ferredoxin oxidoreductase (light-dependent) (EC 1.97.1.12), no gene assigned. KEGG R09542.
- H(+) + oxalatosuccinate(3-) + NADPH <-> D-threo-isocitrate(3-) + NADP(+) in the intracellular. MNXR5632_i (EC 1.1.1.-, 1.1.1.42), encoded by MetaCyc_GJCK_69_MONOMER or MetaCyc_GJCK_3378_MONOMER.
- H2O + cis-aconitate(3-) <-> D-threo-isocitrate(3-) in the intracellular. MNXR444_i (EC 4.2.1.3), encoded by MetaCyc_GJCK_1514_MONOMER.
- citrate <-> D-threo-isocitrate(3-) in the intracellular. RXN-14047, encoded by MetaCyc_GJCK_1514_MONOMER.
- H(+) + NADPH + 3-oxo-docosapentaenoyl-CoA <-> NADP(+) + 3-hydroxy-docosapentaenoyl-CoA in the intracellular. MNXR62989_i (EC 1.1.1.100), encoded by MetaCyc_GJCK_243_MONOMER or MetaCyc_GJCK_1390_MONOMER or MetaCyc_GJCK_1522_MONOMER.
- H(+) + NADPH + an acetoacetyl-[acp] <-> NADP(+) + a (R)-3-hydroxybutanoyl-[acp] in the intracellular. MNXR23861_i (EC 1.1.1.100), encoded by MetaCyc_GJCK_2558_MONOMER or MetaCyc_GJCK_3752_MONOMER or MetaCyc_GJCK_243_MONOMER or MetaCyc_GJCK_1390_MONOMER or MetaCyc_GJCK_1522_MONOMER.
- H2O + a crotonyl-[acp] <-> a (R)-3-hydroxybutanoyl-[acp] in the intracellular. MNXR20006_i (EC 4.2.1.59), no gene assigned.
- H(+) + NADPH + 3-oxo-eicosatrienoyl-CoA <-> NADP(+) + 3-hydroxy-eicosatrienoyl-CoA in the intracellular. MNXR62733_i (EC 1.1.1.100), encoded by MetaCyc_GJCK_243_MONOMER or MetaCyc_GJCK_1390_MONOMER or MetaCyc_GJCK_1522_MONOMER.
- H(+) + a cis-delta17-3-oxo-C36:1-[acp] + NADPH <-> a cis-delta17-3-hydroxyC36:1-[acp] + NADP(+) in the intracellular. MNXR64086_i (EC 1.1.1.100), encoded by MetaCyc_GJCK_243_MONOMER or MetaCyc_GJCK_1390_MONOMER or MetaCyc_GJCK_1522_MONOMER.
- a cis-delta17-3-hydroxyC36:1-[acp] <-> a trans-delta2-cis-delta17-C36:2-[acp] + H2O in the intracellular. MNXR24591_i, no gene assigned.
- H(+) + NADH(2-) + a trans-delta2-cis-delta17-C36:2-[acp] <-> a cis-delta17-C36:1-[acp] + NAD(+) in the intracellular. MNXR64092_i (EC 1.3.1.-), no gene assigned.
- a cis-delta17-C36:1-[acp] + a malonyl-[acp] <-> a cis-delta19-3-oxo-C38:1-[acp] + CO(2) + holo-[acyl-carrier protein] in the intracellular. MNXR64009_i (EC 2.3.1.41), encoded by MetaCyc_GJCK_541_MONOMER or MetaCyc_GJCK_2269_MONOMER or MetaCyc_GJCK_2270_MONOMER.
- H(+) + a cis-delta19-3-oxo-C38:1-[acp] + NADPH <-> a cis-delta19-3-hydroxyC38:1-[acp] + NADP(+) in the intracellular. MNXR64012_i (EC 1.1.1.100), no gene assigned.
- a cis-delta19-3-hydroxyC38:1-[acp] <-> a trans-delta2-cis-delta19-C38:2-[acp] + H2O in the intracellular. MNXR24417_i, no gene assigned.
- H(+) + NADH(2-) + a trans-delta2-cis-delta19-C38:2-[acp] <-> a cis-delta19-C38:1-[acp] + NAD(+) in the intracellular. MNXR64015_i (EC 1.3.1.-), no gene assigned.
- a cis-delta19-C38:1-[acp] + a malonyl-[acp] <-> a cis-delta21-3-oxo-C40:1-[acp] + CO(2) + holo-[acyl-carrier protein] in the intracellular. MNXR64018_i (EC 2.3.1.41), encoded by MetaCyc_GJCK_541_MONOMER or MetaCyc_GJCK_2269_MONOMER or MetaCyc_GJCK_2270_MONOMER.
- H(+) + a cis-delta21-3-oxo-C40:1-[acp] + NADPH <-> a cis-delta21-3-hydroxyC40:1-[acp] + NADP(+) in the intracellular. MNXR64043_i (EC 1.1.1.100), no gene assigned.
- a cis-delta21-3-hydroxyC40:1-[acp] <-> a trans-delta2-cis-delta21-C40:2-[acp] + H2O in the intracellular. MNXR24502_i, no gene assigned.
- a cis,cis-delta3,21-C40:2-[acp] <-> a trans-delta2-cis-delta21-C40:2-[acp] in the intracellular. MNXR24546_i, no gene assigned.
- H(+) + a 3-oxo-cis-Δ9-hexadecenoyl-[acp] + NADPH <-> a 3R-hydroxy cis Δ9-hexadecenoyl-[acp] + NADP(+) in the intracellular. MNXR20969_i (EC 1.1.1.100), encoded by MetaCyc_GJCK_243_MONOMER or MetaCyc_GJCK_1390_MONOMER or MetaCyc_GJCK_1522_MONOMER.
- a 3R-hydroxy cis Δ9-hexadecenoyl-[acp] <-> a trans-Δ3-cis-Δ9-hexadecenoyl-[acp] + H2O in the intracellular. MNXR20970_i (EC 4.2.1.59), no gene assigned.
- H(+) + NADPH + a 3-oxo-docosapentaenoyl [acp] <-> NADP(+) + 3R-hydroxy-docosapentaenoyl [acp] in the intracellular. MNXR62742_i (EC 1.1.1.100), encoded by MetaCyc_GJCK_243_MONOMER or MetaCyc_GJCK_1390_MONOMER or MetaCyc_GJCK_1522_MONOMER.
- H(+) + NADPH + 4-(3'-acetyl-5'-hydroxy-4'-oxo-1',4'-dihydronapthalen-2'-yl)-3-oxobutanoate <-> NADP(+) + (S)-4-(3'-acetyl-5'-hydroxy-4'-oxo-1',4'-dihydronapthalen-2'-yl)-3-hydroxybutanoate in the intracellular. MNXR18770_i (EC 1.1.1.-), no gene assigned.
- H(+) + a cis,cis-delta7,25-3-oxo-C44:2-[acp] + NADPH <-> a cis,cis-delta7,25-3-hydroxyC44:2-[acp] + NADP(+) in the intracellular. MNXR64056_i (EC 1.1.1.100), encoded by MetaCyc_GJCK_243_MONOMER or MetaCyc_GJCK_1390_MONOMER or MetaCyc_GJCK_1522_MONOMER.
- a cis,cis-delta7,25-3-hydroxyC44:2-[acp] <-> a trans-delta2-cis,cis-delta7,25-C44:3-[acp] + H2O in the intracellular. MNXR24526_i, no gene assigned.
- H(+) + NADH(2-) + a trans-delta2-cis,cis-delta7,25-C44:3-[acp] <-> a cis,cis-delta7,25-C44:2-[acp] + NAD(+) in the intracellular. MNXR64063_i (EC 1.3.1.-), no gene assigned.
- a cis,cis-delta7,25-C44:2-[acp] + a malonyl-[acp] <-> a cis,cis-delta9,27-3-oxo-C46:2-[acp] + CO(2) + holo-[acyl-carrier protein] in the intracellular. MNXR64069_i (EC 2.3.1.179), no gene assigned.
- H(+) + a cis,cis-delta9,27-3-oxo-C46:2-[acp] + NADPH <-> a cis,cis-delta9,27-3-hydroxyC46:2-[acp] + NADP(+) in the intracellular. MNXR64073_i (EC 1.1.1.100), encoded by MetaCyc_GJCK_243_MONOMER or MetaCyc_GJCK_1390_MONOMER or MetaCyc_GJCK_1522_MONOMER.
- a cis,cis-delta9,27-3-hydroxyC46:2-[acp] <-> a trans-delta2-cis,cis-delta9,27-C46:3-[acp] + H2O in the intracellular. MNXR24559_i, no gene assigned.
- H(+) + NADH(2-) + a trans-delta2-cis,cis-delta9,27-C46:3-[acp] <-> a cis,cis-delta9,27-C46:2-[acp] + NAD(+) in the intracellular. MNXR64078_i (EC 1.3.1.-), no gene assigned.
- a cis,cis-delta11,29-3-oxo-C48:2-[acp] + CO(2) + holo-[acyl-carrier protein] <-> a cis,cis-delta9,27-C46:2-[acp] + a malonyl-[acp] in the intracellular. MNXR64082_i (EC 2.3.1.179), no gene assigned.
- CoA + CO(2) + a 3-oxo-behenoyl-[acp] <-> icosanoyl-CoA(4-) + a malonyl-[acp] in the intracellular. MNXR24531_i (EC 2.3.1.41), encoded by MetaCyc_GJCK_541_MONOMER or MetaCyc_GJCK_2269_MONOMER or MetaCyc_GJCK_2270_MONOMER.
- a cis,cis-delta11,29-C48:2-[acp] + a malonyl-[acp] <-> a cis,cis-delta13,31-3-oxo-C50:2-[acp] + CO(2) + holo-[acyl-carrier protein] in the intracellular. MNXR64010_i (EC 2.3.1.179), no gene assigned.
- H(+) + a cis,cis-delta13,31-3-oxo-C50:2-[acp] + NADPH <-> a cis,cis-delta13,31-3-hydroxy C50:2-[acp] + NADP(+) in the intracellular. MNXR64011_i (EC 1.1.1.100), encoded by MetaCyc_GJCK_243_MONOMER or MetaCyc_GJCK_1390_MONOMER or MetaCyc_GJCK_1522_MONOMER.
- a cis,cis-delta13,31-3-hydroxy C50:2-[acp] <-> a trans-delta2-cis,cis-delta13,31-C50:3-[acp] + H2O in the intracellular. MNXR24416_i, no gene assigned.
- H(+) + a cis,cis-delta5,23-3-oxo-C42:2-[acp] + NADPH <-> a cis,cis-delta5,23-3-hydroxyC42:2-[acp] + NADP(+) in the intracellular. MNXR64024_i (EC 1.1.1.100), encoded by MetaCyc_GJCK_243_MONOMER or MetaCyc_GJCK_1390_MONOMER or MetaCyc_GJCK_1522_MONOMER.
- a cis,cis-delta5,23-3-hydroxyC42:2-[acp] <-> a trans-delta2-cis,cis-delta5,23-C42:3-[acp] + H2O in the intracellular. MNXR24461_i, no gene assigned.
- H(+) + NADH(2-) + a trans-delta2-cis,cis-delta5,23-C42:3-[acp] <-> a cis,cis-delta5,23-C42:2-[acp] + NAD(+) in the intracellular. MNXR64036_i (EC 1.3.1.-), no gene assigned.
- a cis,cis-delta5,23-C42:2-[acp] + a malonyl-[acp] <-> a cis,cis-delta7,25-3-oxo-C44:2-[acp] + CO(2) + holo-[acyl-carrier protein] in the intracellular. MNXR64048_i (EC 2.3.1.179), no gene assigned.
- a cis-keto-meroacyl-AMP + ADP + phosphate + holo-[acyl-carrier protein] <-> a cis-keto-C60-meroacyl-[acp] + ATP in the intracellular. MNXR38027_i (EC 6.2.1.-), no gene assigned.
- a cis-keto-C60-meroacyl-[acp] <-> a cis-delta21-39-hydroxy-40-methyl-C59:1-[acp] in the intracellular. MNXR24507_i (EC 2.1.1.-), no gene assigned.
- a cis-methoxy-meroacyl-AMP + ADP + phosphate + holo-[acyl-carrier protein] <-> a cis-methoxy-C59-meroacyl-[acp] + ATP in the intracellular. MNXR38025_i (EC 6.2.1.-), no gene assigned.
- a cis-methoxy-C59-meroacyl-[acp] <-> a cis-delta19-37-hydroxy-38-methyl-C57:1-[acp] in the intracellular. MNXR24469_i (EC 2.1.1.-), no gene assigned.
- an α-meroacyl-AMP + ADP + phosphate + holo-[acyl-carrier protein] <-> a C52-α-meroacyl-[acp] + ATP in the intracellular. MNXR38023_i (EC 6.2.1.-), no gene assigned.
- a C52-α-meroacyl-[acp] <-> a cis,cis-delta19,31-C50:2-[acp] in the intracellular. MNXR24530_i (EC 2.1.1.-), no gene assigned.
- H(+) + NADH(2-) + a trans-delta2-cis,cis-delta19,31-C50:3-[acp] <-> a cis,cis-delta19,31-C50:2-[acp] + NAD(+) in the intracellular. MNXR64013_i (EC 1.3.1.-), no gene assigned.
- H(+) + NADH(2-) + a trans-delta2-cis,cis-delta11,29-C48:3-[acp] <-> a cis,cis-delta11,29-C48:2-[acp] + NAD(+) in the intracellular. MNXR64089_i (EC 1.3.1.-), no gene assigned.
- H(+) + NADH(2-) + lipoamide <-> (R)-dihydrolipoamide + NAD(+) in the intracellular. Dihydrolipoamide:NAD+ oxidoreductase (EC 1.8.1.4), encoded by MetaCyc_GJCK_466_MONOMER. KEGG R01698.
- H(+) + NADH(2-) + an [apo BCAA dehydrogenase E2 protein] N6-lipoyl-L-lysine <-> an [apo BCAA dehydrogenase E2 protein] N6-dihydrolipoyl-L-lysine + NAD(+) in the intracellular. MNXR22918_i (EC 1.8.1.4), encoded by MetaCyc_GJCK_466_MONOMER.
- H(+) + NADH(2-) + a [2-oxoglutarate dehydrogenase E2 protein] N6-lipoyl-L-lysine <-> a [2-oxoglutarate dehydrogenase E2 protein] N6-dihydrolipoyl-L-lysine + NAD(+) in the intracellular. MNXR22917_i (EC 1.8.1.4), encoded by MetaCyc_GJCK_466_MONOMER.
- H(+) + NADH(2-) + a [lipoyl-carrier protein] N6-lipoyl-L-lysine <-> a [lipoyl-carrier protein] N6-dihydrolipoyl-L-lysine + NAD(+) in the intracellular. MNXR61473_i (EC 1.8.1.4), encoded by MetaCyc_GJCK_466_MONOMER.
- H(+) + NADH(2-) + a trans-delta2-cis,cis-delta17,29-C48:3-[acp] <-> a cis,cis-delta17,29-C48:2-[acp] + NAD(+) in the intracellular. MNXR64083_i (EC 1.3.1.-), no gene assigned.
- a cis,cis-delta17,29-C48:2-[acp] + a malonyl-[acp] <-> a cis,cis-delta19,31-3-oxo-C50:2-[acp] + CO(2) + holo-[acyl-carrier protein] in the intracellular. MNXR64087_i (EC 2.3.1.179), no gene assigned.
- H(+) + a cis,cis-delta19,31-3-oxo-C50:2-[acp] + NADPH <-> a cis,cis-delta19,31-3-hydroxyC50:2-[acp] + NADP(+) in the intracellular. MNXR64091_i (EC 1.1.1.100), encoded by MetaCyc_GJCK_243_MONOMER or MetaCyc_GJCK_1390_MONOMER or MetaCyc_GJCK_1522_MONOMER.
- a cis,cis-delta19,31-3-hydroxyC50:2-[acp] <-> a trans-delta2-cis,cis-delta19,31-C50:3-[acp] + H2O in the intracellular. MNXR24411_i, no gene assigned.
- H(+) + a trans-Δ3-cis-Δ5-dodecenoyl-[acp] + NADPH <-> a cis-Δ5-dodecenoyl-[acp] + NADP(+) in the intracellular. MNXR24132_i (EC 1.3.1.10), no gene assigned.
- a 3-oxo-cis-Δ7-tetradecenoyl-[acp] + CO(2) + holo-[acyl-carrier protein] <-> a cis-Δ5-dodecenoyl-[acp] + a malonyl-[acp] in the intracellular. MNXR37315_i (EC 2.3.1.41), encoded by MetaCyc_GJCK_541_MONOMER or MetaCyc_GJCK_2269_MONOMER or MetaCyc_GJCK_2270_MONOMER.
- a cis,cis-delta3,21-C40:2-[acp] + a malonyl-[acp] <-> a cis,cis-delta5,23-3-oxo-C42:2-[acp] + CO(2) + holo-[acyl-carrier protein] in the intracellular. MNXR64081_i (EC 2.3.1.179), no gene assigned.
- a cis,cis-delta15,27-C46:2-[acp] + a malonyl-[acp] <-> a cis,cis-delta17,29-3-oxo-C48:2-[acp] + CO(2) + holo-[acyl-carrier protein] in the intracellular. MNXR64076_i (EC 2.3.1.179), no gene assigned.
- H(+) + a cis,cis-delta17,29-3-oxo-C48:2-[acp] + NADPH <-> a cis,cis-delta17,29-3-hydroxyC48:2-[acp] + NADP(+) in the intracellular. MNXR64079_i (EC 1.1.1.100), encoded by MetaCyc_GJCK_243_MONOMER or MetaCyc_GJCK_1390_MONOMER or MetaCyc_GJCK_1522_MONOMER.
- a cis,cis-delta17,29-3-hydroxyC48:2-[acp] <-> a trans-delta2-cis,cis-delta17,29-C48:3-[acp] + H2O in the intracellular. MNXR24568_i, no gene assigned.
- NADPH + a 3-oxo-behenoyl-[acp] <-> NADP(+) + a (R)-3-hydroxybehenoyl-[acp] in the intracellular. MNXR24442_i (EC 1.1.1.100), encoded by MetaCyc_GJCK_243_MONOMER or MetaCyc_GJCK_1390_MONOMER or MetaCyc_GJCK_1522_MONOMER.
- H2O + a trans-docos-2-enoyl-[acp] <-> a (R)-3-hydroxybehenoyl-[acp] in the intracellular. MNXR24505_i (EC 4.2.1.-), no gene assigned.
- H(+) + NADPH + a 3-oxoacyl-[acp] <-> NADP(+) + a (3R)-3-hydroxyacyl-[acyl-carrier protein] in the intracellular. MNXR19616_i (EC 1.1.1.100), encoded by MetaCyc_GJCK_2558_MONOMER or MetaCyc_GJCK_3752_MONOMER or MetaCyc_GJCK_243_MONOMER or MetaCyc_GJCK_1390_MONOMER or MetaCyc_GJCK_1522_MONOMER.
- H2O + a trans-2-enoyl-[acyl-carrier protein] <-> a (3R)-3-hydroxyacyl-[acyl-carrier protein] in the intracellular. MNXR19611_i (EC 4.2.1.59), encoded by MetaCyc_GJCK_2558_MONOMER or MetaCyc_GJCK_3752_MONOMER.
- H(+) + a 3-oxo-pimelyl-[acp] methyl ester + NADPH <-> a 3R-hydroxypimelyl-[acp] methyl ester + NADP(+) in the intracellular. MNXR21510_i (EC 1.1.1.100), no gene assigned.
- a 3R-hydroxypimelyl-[acp] methyl ester <-> an enoylpimelyl-[acp] methyl ester + H2O in the intracellular. MNXR21511_i (EC 4.2.1.59), no gene assigned.
- a (1'-hydroxy-3',5'-dioxo-2'-(3''-oxobutanoyl)cyclohexyl)-3,5-dioxohexanethioate-[PKS-acp] + NADPH <-> a (1',5'-dihydroxy-3'-oxo-2'-(3''-oxobutanoyl)cyclohexyl)-3,5-dioxohexanethioate-[PKS-acp] + NADP(+) in the intracellular. MNXR24381_i (EC 1.3.1.-), encoded by MetaCyc_GJCK_1587_MONOMER.
- H(+) + a cis,cis-delta7,19-3-oxo-C38:2-[acp] + NADPH <-> a cis,cis-delta7,19-3-hydroxyC38:2-[acp] + NADP(+) in the intracellular. MNXR64040_i (EC 1.1.1.100), encoded by MetaCyc_GJCK_243_MONOMER or MetaCyc_GJCK_1390_MONOMER or MetaCyc_GJCK_1522_MONOMER.
- a cis,cis-delta7,19-3-hydroxyC38:2-[acp] <-> a trans-delta2-cis-cis-delta7-19-C38:3-[acp] + H2O in the intracellular. MNXR24491_i, no gene assigned.
- H(+) + NADH(2-) + a trans-delta2-cis-cis-delta7-19-C38:3-[acp] <-> a cis,cis-delta7,19-C38:2-[acp] + NAD(+) in the intracellular. MNXR64050_i (EC 1.3.1.-), no gene assigned.
- a cis,cis-delta7,19-C38:2-[acp] + a malonyl-[acp] <-> a cis,cis-delta9,21-3-oxo-C40:2-[acp] + CO(2) + holo-[acyl-carrier protein] in the intracellular. MNXR64023_i (EC 2.3.1.179), no gene assigned.
- H(+) + a cis,cis-delta9,21-3-oxo-C40:2-[acp] + NADPH <-> a cis,cis-delta9,21-3-hydroxyC40:2-[acp] + NADP(+) in the intracellular. MNXR64037_i (EC 1.1.1.100), encoded by MetaCyc_GJCK_243_MONOMER or MetaCyc_GJCK_1390_MONOMER or MetaCyc_GJCK_1522_MONOMER.
- a cis,cis-delta9,21-3-hydroxyC40:2-[acp] <-> a trans-delta2-cis,cis-9,21-C40:3-[acp] + H2O in the intracellular. MNXR24492_i, no gene assigned.
- H(+) + NADH(2-) + a trans-delta2-cis,cis-9,21-C40:3-[acp] <-> a cis,cis-delta9,21-C40:2-[acp] + NAD(+) in the intracellular. MNXR64067_i (EC 1.3.1.-), no gene assigned.
- a cis,cis-delta11,23-3-oxo-C42:2-[acp] + CO(2) + holo-[acyl-carrier protein] <-> a cis,cis-delta9,21-C40:2-[acp] + a malonyl-[acp] in the intracellular. MNXR64070_i (EC 2.3.1.179), no gene assigned.
- a cis,cis-delta13,25-C44:2-[acp] + a malonyl-[acp] <-> a cis,cis-delta15,27-3-oxo-C46:2-[acp] + CO(2) + holo-[acyl-carrier protein] in the intracellular. MNXR64060_i (EC 2.3.1.179), no gene assigned.
- H(+) + a cis,cis-delta15,27-3-oxo-C46:2-[acp] + NADPH <-> a cis,cis-delta15,27-3-hydroxyC46:2-[acp] + NADP(+) in the intracellular. MNXR64065_i (EC 1.1.1.100), encoded by MetaCyc_GJCK_243_MONOMER or MetaCyc_GJCK_1390_MONOMER or MetaCyc_GJCK_1522_MONOMER.
- a cis,cis-delta15,27-3-hydroxyC46:2-[acp] <-> a trans-delta2-cis,cis-delta15,27-C46:3-[acp] + H2O in the intracellular. MNXR24548_i, no gene assigned.
- H(+) + NADH(2-) + a trans-delta2-cis,cis-delta15,27-C46:3-[acp] <-> a cis,cis-delta15,27-C46:2-[acp] + NAD(+) in the intracellular. MNXR64072_i (EC 1.3.1.-), no gene assigned.
- H(+) + NADH(2-) + a trans-delta2-cis,cis-delta13,25-C44:3-[acp] <-> a cis,cis-delta13,25-C44:2-[acp] + NAD(+) in the intracellular. MNXR64049_i (EC 1.3.1.-), no gene assigned.
- H(+) + NADH(2-) + a trans-delta2-cis,cis-delta11,23-C42:3-[acp] <-> a cis,cis-delta11,23-C42:2-[acp] + NAD(+) in the intracellular. MNXR64028_i (EC 1.3.1.-), no gene assigned.
- a cis,cis-delta11,23-C42:2-[acp] + a malonyl-[acp] <-> a cis,cis-delta13,25-3-oxo-C44:2-[acp] + CO(2) + holo-[acyl-carrier protein] in the intracellular. MNXR64046_i (EC 2.3.1.179), no gene assigned.
- H(+) + a cis,cis-delta13,25-3-oxo-C44:2-[acp] + NADPH <-> a cis,cis-delta13,25-3-hydroxyC44:2-[acp] + NADP(+) in the intracellular. MNXR64031_i (EC 1.1.1.100), encoded by MetaCyc_GJCK_243_MONOMER or MetaCyc_GJCK_1390_MONOMER or MetaCyc_GJCK_1522_MONOMER.
- a cis,cis-delta13,25-3-hydroxyC44:2-[acp] <-> a trans-delta2-cis,cis-delta13,25-C44:3-[acp] + H2O in the intracellular. MNXR24484_i, no gene assigned.
- H(+) + a cis,cis-delta11,29-3-oxo-C48:2-[acp] + NADPH <-> a cis,cis-delta11,29-3-hydroxy C48:2-[acp] + NADP(+) in the intracellular. MNXR64085_i (EC 1.1.1.100), encoded by MetaCyc_GJCK_243_MONOMER or MetaCyc_GJCK_1390_MONOMER or MetaCyc_GJCK_1522_MONOMER.
- a cis,cis-delta11,29-3-hydroxy C48:2-[acp] <-> a trans-delta2-cis,cis-delta11,29-C48:3-[acp] + H2O in the intracellular. MNXR24584_i, no gene assigned.
- H(+) + a 3-oxo-cis-Δ7-tetradecenoyl-[acp] + NADPH <-> a 3R-hydroxy cis Δ7-tetradecenoyl-[acp] + NADP(+) in the intracellular. MNXR20965_i (EC 1.1.1.100), encoded by MetaCyc_GJCK_243_MONOMER or MetaCyc_GJCK_1390_MONOMER or MetaCyc_GJCK_1522_MONOMER.
- a 3R-hydroxy cis Δ7-tetradecenoyl-[acp] <-> a trans-Δ3-cis-Δ7-tetradecenoyl-[acp] + H2O in the intracellular. MNXR20966_i (EC 4.2.1.59), no gene assigned.
- H(+) + a 3-oxo-cis-vaccenoyl-[acp] + NADPH <-> a (R)-3-hydroxy-cis-vaccenoyl-[acp] + NADP(+) in the intracellular. MNXR23892_i (EC 1.1.1.100), no gene assigned.
- a (R)-3-hydroxy-cis-vaccenoyl-[acp] <-> a cis-vaccen-2-enoyl-[acp] + H2O in the intracellular. MNXR23893_i (EC 4.2.1.59), no gene assigned.
- H(+) + a cis-delta11-3-oxo-C30:1-[acp] + NADPH <-> a cis-delta11-3-hydroxyC30:1-[acp] + NADP(+) in the intracellular. MNXR64021_i (EC 1.1.1.100), no gene assigned.
- a cis-delta11-3-hydroxyC30:1-[acp] <-> a trans-delta2-cis-delta11-C30:2-[acp] + H2O in the intracellular. MNXR24455_i, no gene assigned.
- H(+) + NADH(2-) + a trans-delta2-cis-delta11-C30:2-[acp] <-> a cis-delta11-C30:1-[acp] + NAD(+) in the intracellular. MNXR64032_i (EC 1.3.1.-), no gene assigned.
- H(+) + NADH(2-) + a trans-delta2-cis,cis-5,17-C36:3-[acp] <-> a cis,cis-delta5,17-C36:2-[acp] + NAD(+) in the intracellular. MNXR64027_i (EC 1.3.1.-), no gene assigned.
- a cis,cis-delta5,17-C36:2-[acp] + a malonyl-[acp] <-> a cis,cis-delta7,19-3-oxo-C38:2-[acp] + CO(2) + holo-[acyl-carrier protein] in the intracellular. MNXR64088_i (EC 2.3.1.179), no gene assigned.
- CO(2) + a 3-oxo-hexanoyl-[acp] + holo-[acyl-carrier protein] <-> a butyryl-[acp] + a malonyl-[acp] in the intracellular. MNXR37880_i (EC 2.3.1.41), encoded by MetaCyc_GJCK_541_MONOMER or MetaCyc_GJCK_2269_MONOMER or MetaCyc_GJCK_2270_MONOMER.
- a cis,cis-delta3,15-C34:2-[acp] + a malonyl-[acp] <-> a cis,cis-delta5,17-3-oxo-C36:2-[acp] + CO(2) + holo-[acyl-carrier protein] in the intracellular. MNXR64030_i (EC 2.3.1.179), no gene assigned.
- H(+) + a cis,cis-delta5,17-3-oxo-C36:2-[acp] + NADPH <-> a cis,cis-delta5,17-3-hydroxyC36:2[acp] + NADP(+) in the intracellular. MNXR64058_i (EC 1.1.1.100), encoded by MetaCyc_GJCK_243_MONOMER or MetaCyc_GJCK_1390_MONOMER or MetaCyc_GJCK_1522_MONOMER.
- a cis,cis-delta5,17-3-hydroxyC36:2[acp] <-> a trans-delta2-cis,cis-5,17-C36:3-[acp] + H2O in the intracellular. MNXR24532_i, no gene assigned.
- H(+) + a 3-oxo-glutaryl-[acp] methyl ester + NADPH <-> a 3R-hydroxyglutaryl-[acp] methyl ester + NADP(+) in the intracellular. MNXR21506_i (EC 1.1.1.100), no gene assigned.
- a 3R-hydroxyglutaryl-[acp] methyl ester <-> an enoylglutaryl-[acp] methyl ester + H2O in the intracellular. MNXR21507_i (EC 4.2.1.59), no gene assigned.
- H(+) + a 3-oxo-petroslinoyl-[acp] + NADPH <-> a (R)-3-hydroxypetroselinoyl-[acp] + NADP(+) in the intracellular. MNXR23888_i (EC 1.1.1.100), no gene assigned.
- a petrosel-2-enoyl-[acp] + H2O <-> a (R)-3-hydroxypetroselinoyl-[acp] in the intracellular. MNXR23889_i (EC 4.2.1.-), no gene assigned.
- a 3-oxo-cerotoyl-[acp] + NADPH <-> a (R)-3-hydroxycerotoyl-[acp] + NADP(+) in the intracellular. MNXR20821_i (EC 2.3.1.-), no gene assigned.
- a (R)-3-hydroxycerotoyl-[acp] <-> a trans-hexacos-2-enoyl-[acp] + H2O in the intracellular. MNXR20822_i (EC 2.3.1.-), no gene assigned.
- H(+) + NADPH + an aldose <-> NADP(+) + polyol in the intracellular. Alditol:NADP+ 1-oxidoreductase (EC 1.1.1.21), encoded by MetaCyc_GJCK_3116_MONOMER. KEGG R02820.
- H(+) + beta-D-galactose + NADPH <-> galactitol + NADP(+) in the intracellular. MNXR2525_i (EC 1.1.1.21), encoded by MetaCyc_GJCK_3116_MONOMER.
- H(+) + a cis,cis-delta11,23-3-oxo-C42:2-[acp] + NADPH <-> a cis,cis-delta11,23-3-hydroxyC42:2-[acp] + NADP(+) in the intracellular. MNXR64075_i (EC 1.1.1.100), encoded by MetaCyc_GJCK_243_MONOMER or MetaCyc_GJCK_1390_MONOMER or MetaCyc_GJCK_1522_MONOMER.
- a cis,cis-delta11,23-3-hydroxyC42:2-[acp] <-> a trans-delta2-cis,cis-delta11,23-C42:3-[acp] + H2O in the intracellular. MNXR24426_i, no gene assigned.
- L-gulonate + NADP(+) <-> H(+) + NADPH + D-glucuronate in the intracellular. MNXR56584_i (EC 1.1.1.19), encoded by MetaCyc_GJCK_3116_MONOMER.
- a cis-delta15-C34:1-[acp] + a malonyl-[acp] <-> a cis-delta17-3-oxo-C36:1-[acp] + CO(2) + holo-[acyl-carrier protein] in the intracellular. MNXR64084_i (EC 2.3.1.41), encoded by MetaCyc_GJCK_541_MONOMER or MetaCyc_GJCK_2269_MONOMER or MetaCyc_GJCK_2270_MONOMER.
- H(+) + NADH(2-) + a trans-delta2-cis-delta15-C34:2-[acp] <-> a cis-delta15-C34:1-[acp] + NAD(+) in the intracellular. MNXR64057_i (EC 1.3.1.-), no gene assigned.
- 2 H(+) + 2 superoxide <-> hydrogen peroxide + dioxygen in the intracellular. superoxide:superoxide oxidoreductase (EC 1.15.1.1), encoded by MetaCyc_GJCK_435_MONOMER or MetaCyc_GJCK_3886_MONOMER. KEGG R00275.
- 2 Fe(2+) + 2 dioxygen <-> 2 Fe(3+) + 2 superoxide in the intracellular. MNXR22215_i, no gene assigned.
- H(+) + Fe(2+) + hydrogen peroxide <-> Fe(3+) + H2O + hydroxyl in the intracellular. MNXR62621_i, no gene assigned.
- H(+) + 8-oxo-GTP <-> GTP + hydroxyl in the intracellular. MNXR62371_i, no gene assigned.
- H(+) + 8-oxo-dGTP <-> dGTP(3-) + hydroxyl in the intracellular. MNXR62372_i, no gene assigned.
- NADH(2-) + H2O <-> (6S)-6beta-hydroxy-1,4,5,6-tetrahydronicotinamide adenine dinucleotide in the intracellular. MNXR22348_i, no gene assigned.
- 2 a biotinylated [BCCP monomer] <-> a biotinylated [BCCP dimer] in the intracellular. MNXR22800_i, no gene assigned.
- CoA + 3,24-dioxocholest-4-en-26-oyl-CoA <-> 3-oxochol-4-en-24-oyl-CoA + propanoyl-CoA in the intracellular. MNXR62672_i (EC 2.3.1.176), encoded by MetaCyc_GJCK_1099_MONOMER.
- ADP + phosphate + succinyl-CoA <-> CoA + succinate(2-) + ATP in the intracellular. MNXR64187_i (EC 6.2.1.5), encoded by MetaCyc_GJCK_969_MONOMER or MetaCyc_GJCK_970_MONOMER.
- succinate(2-) + oxalyl-CoA(5-) <-> oxalate(2-) + succinyl-CoA in the intracellular. MNXR62056_i (EC 2.8.3.2), no gene assigned.
- (R)-methylmalonyl-CoA <-> succinyl-CoA in the intracellular. MNXR62033_i (EC 5.4.99.2), encoded by MetaCyc_GJCK_1532_MONOMER or MetaCyc_GJCK_1533_MONOMER.
- CoA + O-succinyl-L-homoserinate(1-) <-> L-homoserine zwitterion + succinyl-CoA in the intracellular. MNXR61980_i (EC 2.3.1.46), no gene assigned.
- H(+) + AMP + Thiamine diphosphate <-> ATP + thiamine(1+) in the intracellular. MNXR57101_i (EC 2.7.6.2), no gene assigned.
- H2O + thiamine(1+) monophosphate(2-) <-> thiamine(1+) + phosphate in the intracellular. MNXR5047_i (EC 3.1.3.2), encoded by MetaCyc_GJCK_3345_MONOMER.
- H(+) + L-cysteine zwitterion + a sulfur acceptor <-> L-alanine zwitterion + S-sulfanyl-[acceptor] in the intracellular. MNXR62633_i (EC 2.8.1.7), encoded by MetaCyc_GJCK_1502_MONOMER or MetaCyc_GJCK_3054_MONOMER.
- H(+) + N(2)-formyl-N(1)-(5-phospho-D-ribosyl)glycinamide(2-) + ADP + phosphate <-> ATP + formate + N(1)-(5-phospho-D-ribosyl)glycinamide(1-) in the intracellular. glycinamide ribonucleotide transformylase (EC 2.1.2.-), encoded by MetaCyc_GJCK_392_MONOMER. KEGG R06974.
- a cis-3-enoyl-CoA <-> a trans-2-enoyl-CoA in the intracellular. MNXR20332_i (EC 5.3.3.8), encoded by MetaCyc_GJCK_878_MONOMER.
- H(+) + butyrate + 1,2-dibutyrin <-> tributyrin + H2O in the intracellular. MNXR10776_i (EC 3.1.1.13, 3.1.1.2, 3.1.1.3), encoded by MetaCyc_GJCK_3127_MONOMER.
- a cis-2-enoyl-CoA + H2O <-> a (3R)-3-hydroxyacyl-CoA in the intracellular. MNXR22956_i (EC 4.2.1.17), encoded by MetaCyc_GJCK_1165_MONOMER or MetaCyc_GJCK_459_MONOMER or MetaCyc_GJCK_641_MONOMER or MetaCyc_GJCK_687_MONOMER or MetaCyc_GJCK_689_MONOMER or MetaCyc_GJCK_923_MONOMER or MetaCyc_GJCK_989_MONOMER or MetaCyc_GJCK_1095_MONOMER or MetaCyc_GJCK_1096_MONOMER or MetaCyc_GJCK_1170_MONOMER or MetaCyc_GJCK_1171_MONOMER or MetaCyc_GJCK_1510_MONOMER or MetaCyc_GJCK_1973_MONOMER or MetaCyc_GJCK_2518_MONOMER or MetaCyc_GJCK_2705_MONOMER or MetaCyc_GJCK_2857_MONOMER or MetaCyc_GJCK_3068_MONOMER or MetaCyc_GJCK_3411_MONOMER or MetaCyc_GJCK_3412_MONOMER or MetaCyc_GJCK_3550_MONOMER or MetaCyc_GJCK_3584_MONOMER or MetaCyc_GJCK_3815_MONOMER.
- (5-hydroxyindol-3-yl)acetaldehyde + L-cysteine zwitterion <-> 5-hydroxyindole thiazolidine carboxylate + H2O in the intracellular. MNXR21031_i, no gene assigned.
- H(+) + HSO(3)(-) <-> HSO(3)(-) in the intracellular. MNXR23192_i, no gene assigned.
- H(+) + methanol + indole-3-acetate <-> methyl indole-3-acetate + H2O in the intracellular. MNXR21002_i (EC 3.1.1.1), encoded by MetaCyc_GJCK_2075_MONOMER or MetaCyc_GJCK_2516_MONOMER.
- H2O + methyl (-)-jasmonate <-> H(+) + methanol + jasmonate in the intracellular. MNXR62209_i (EC 3.1.1.1), encoded by MetaCyc_GJCK_2075_MONOMER or MetaCyc_GJCK_2516_MONOMER.
- H(+) + methanol + salicylate <-> methyl salicylate + H2O in the intracellular. MNXR24752_i (EC 3.1.1.1), encoded by MetaCyc_GJCK_2075_MONOMER or MetaCyc_GJCK_2516_MONOMER.
- isocitrate(3-) <-> citrate in the intracellular. citrate hydroxymutase (EC 4.2.1.3), encoded by MAF_14980. KEGG R01324.
- (2S)-2-isopropylmalate(2-) <-> (2R,3S)-3-isopropylmalate(2-) in the intracellular. 3-isopropylmalate dehydratase (EC 4.2.1.33), encoded by MAF_29930 or MAF_29920 or MetaCyc_GJCK_3012_MONOMER or MetaCyc_GJCK_3013_MONOMER. KEGG R10170.